# Degradation of aromatic compounds - Streptomyces violaceus
KEGG pathway sjn01220
Organism: Streptomyces violaceus (Prokaryotes > Bacteria > Actinomycetota > Streptomyces)
Genes are placed on KEGG's reference pathway by orthology. The organism may not use every step.
Class: Pathway map

[Xylene degradation, xylene => methylbenzoate (module M00537, partly present)]
1. p-Xylene => 4-Methylbenzyl alcohol. Reaction R05288. No gene is listed for this step.
2. 4-Methylbenzyl alcohol => p-Tolualdehyde. 4-Methylbenzyl alcohol + NAD+ <=> p-Tolualdehyde + NADH + H+ (R05282, EC 1.1.1.90). Catalysed by aryl-alcohol dehydrogenase: RI060_02715.
3. p-Tolualdehyde => Toluate. p-Tolualdehyde + NADP+ + H2O <=> Toluate + NADPH + H+ (R05289, EC 1.2.1.28). Catalysed by benzaldehyde dehydrogenase (NAD): RI060_03690, RI060_03900.
4. New starting compound: o-Xylene => 2-Methylbenzyl alcohol. Reaction R05442. No gene is listed for this step.
5. 2-Methylbenzyl alcohol => 2-Methylbenzaldehyde. 2-Methylbenzyl alcohol + NAD+ <=> 2-Methylbenzaldehyde + NADH + H+ (R05348, EC 1.1.1.90). Catalysed by aryl-alcohol dehydrogenase: RI060_02715.
6. 2-Methylbenzaldehyde => o-Toluate. 2-Methylbenzaldehyde + NADP+ + H2O <=> o-Toluate + NADPH + H+ (R05663, EC 1.2.1.28). Catalysed by benzaldehyde dehydrogenase (NAD): RI060_03690, RI060_03900.
7. New starting compound: m-Xylene => 3-Methylbenzyl alcohol. Reaction R05443. No gene is listed for this step.
8. 3-Methylbenzyl alcohol => 3-Methylbenzaldehyde. 3-Methylbenzyl alcohol + NAD+ <=> 3-Methylbenzaldehyde + NADH + H+ (R05347, EC 1.1.1.90). Catalysed by aryl-alcohol dehydrogenase: RI060_02715.
9. 3-Methylbenzaldehyde => m-Methylbenzoate. 3-Methylbenzaldehyde + NADP+ + H2O <=> m-Methylbenzoate + NADPH + H+ (R05664, EC 1.2.1.28). Catalysed by benzaldehyde dehydrogenase (NAD): RI060_03690, RI060_03900.

[Toluene degradation, toluene => benzoate (module M00538, partly present)]
1. Toluene => Benzyl alcohol. Reaction R02550. No gene is listed for this step.
2. Benzyl alcohol => Benzaldehyde. Benzyl alcohol + NAD+ <=> Benzaldehyde + NADH + H+ (R01763, EC 1.1.1.90). Catalysed by aryl-alcohol dehydrogenase: RI060_02715.
3. Benzaldehyde => Benzoate. Benzaldehyde + NAD+ + H2O <=> Benzoate + NADH + H+ (R01419, EC 1.2.1.28). Catalysed by benzaldehyde dehydrogenase (NAD): RI060_03690, RI060_03900.

[Further reactions]
trans-Cinnamate => cis-3-(3-Carboxyethenyl)-3,5-cyclohexadiene-1,2-diol. trans-Cinnamate + Oxygen + NADH + H+ <=> cis-3-(3-Carboxyethenyl)-3,5-cyclohexadiene-1,2-diol + NAD+ (R06783, EC 1.14.12.19). Catalysed by 3-phenylpropionate/trans-cinnamate dioxygenase ferredoxin reductase component: RI060_28935, RI060_31415; 3-phenylpropionate/trans-cinnamate dioxygenase ferredoxin component: RI060_32590, RI060_38985.
trans-3-Hydroxycinnamate => trans-2,3-Dihydroxycinnamate. trans-3-Hydroxycinnamate + Oxygen + NADH + H+ <=> trans-2,3-Dihydroxycinnamate + H2O + NAD+ (R06787, EC 1.14.13.127). Catalysed by 3-(3-hydroxy-phenyl)propionate hydroxylase: RI060_10755, RI060_15540, RI060_30290.
5-Carboxymethyl-2-hydroxymuconate <=> 5-Carboxy-2-oxohept-3-enedioate (R04379, EC 5.3.3.10). Catalysed by 5-carboxymethyl-2-hydroxymuconate isomerase: RI060_30640.
2-Oxo-2,3-dihydrofuran-5-acetate => 3-Oxoadipate. 2-Oxo-2,3-dihydrofuran-5-acetate + H2O <=> 3-Oxoadipate (R02991, EC 3.1.1.24). Catalysed by 3-oxoadipate enol-lactonase / 4-carboxymuconolactone decarboxylase: pcaD (RI060_06090), pcaC (RI060_07710).
3,4-Dihydroxybenzoate => 3-Carboxy-cis,cis-muconate. 3,4-Dihydroxybenzoate + Oxygen <=> 3-Carboxy-cis,cis-muconate (R01631, EC 1.13.11.3). Catalysed by protocatechuate 3,4-dioxygenase, alpha subunit: pcaG (RI060_06080); protocatechuate 3,4-dioxygenase, beta subunit: pcaH (RI060_06075).
3-Carboxy-cis,cis-muconate => 2-Carboxy-2,5-dihydro-5-oxofuran-2-acetate. 2-Carboxy-2,5-dihydro-5-oxofuran-2-acetate <=> 3-Carboxy-cis,cis-muconate (R03307, EC 5.5.1.2). Catalysed by 3-carboxy-cis,cis-muconate cycloisomerase: pcaB (RI060_06085).
2-Carboxy-2,5-dihydro-5-oxofuran-2-acetate => 2-Oxo-2,3-dihydrofuran-5-acetate. 2-Carboxy-2,5-dihydro-5-oxofuran-2-acetate <=> 2-Oxo-2,3-dihydrofuran-5-acetate + CO2 (R03470, EC 4.1.1.44). Catalysed by 3-oxoadipate enol-lactonase / 4-carboxymuconolactone decarboxylase: pcaD, pcaC.
4-Hydroxybenzoate => 3,4-Dihydroxybenzoate. 4-Hydroxybenzoate + Oxygen + NADPH + H+ <=> 3,4-Dihydroxybenzoate + NADP+ + H2O (R01298, EC 1.14.13.2). Catalysed by p-hydroxybenzoate 3-monooxygenase: RI060_25315, RI060_36035.
3-Hydroxybenzaldehyde => 3-Hydroxybenzoate. 3-Hydroxybenzaldehyde + NAD+ + H2O <=> 3-Hydroxybenzoate + NADH + H+ (R07667, EC 1.2.1.28). Catalysed by benzaldehyde dehydrogenase (NAD): RI060_03690, RI060_03900.
Phenol => 4-Hydroxybenzoate. 4-Hydroxybenzoate <=> Phenol + CO2 (R01238, EC 4.1.1.61). Catalysed by flavin prenyltransferase: RI060_17355.
epsilon-Caprolactone => 6-Hydroxyhexanoic acid. epsilon-Caprolactone + H2O <=> 6-Hydroxyhexanoic acid (R03751, EC 3.1.1.17, 3.1.1.83). Catalysed by gluconolactonase: RI060_24215; epsilon-lactone hydrolase: RI060_17530.
Adipate semialdehyde => Adipate. Adipate semialdehyde + NADP+ + H2O <=> Adipate + NADPH + H+ (R05099, EC 1.2.1.4). Catalysed by NADP-dependent aldehyde dehydrogenase: RI060_32955.
2,4-Dichlorophenol => 3,5-Dichlorocatechol. 2,4-Dichlorophenol + Oxygen + NADPH + H+ <=> 3,5-Dichlorocatechol + NADP+ + H2O (R03997, EC 1.14.13.20). Catalysed by 2,4-dichlorophenol 6-monooxygenase: RI060_06610.
2-Chloromaleylacetate => 2-Maleylacetate. 2-Chloromaleylacetate + NADH <=> 2-Maleylacetate + NAD+ + Cl- (R05355, EC 1.3.1.32). Catalysed by maleylacetate reductase: RI060_06600.
4-Chlorophenol => 4-Chlorocatechol. 4-Chlorophenol + Oxygen + NADPH + H+ <=> 4-Chlorocatechol + NADP+ + H2O (R05441, EC 1.14.13.20). Catalysed by 2,4-dichlorophenol 6-monooxygenase: RI060_06610.
(4R,7R)-4-Isopropenyl-7-methyl-2-oxo-oxepanone => (3R)-6-Hydroxy-3-isopropenyl-heptanoate. (4R,7R)-4-Isopropenyl-7-methyl-2-oxo-oxepanone + H2O <=> (3R)-6-Hydroxy-3-isopropenyl-heptanoate (R06390, EC 3.1.1.83). Catalysed by epsilon-lactone hydrolase: RI060_17530.
3-(3-Hydroxyphenyl)propanoic acid => 3-(2,3-Dihydroxyphenyl)propanoate. 3-(3-Hydroxyphenyl)propanoic acid + Oxygen + NADH + H+ <=> 3-(2,3-Dihydroxyphenyl)propanoate + H2O + NAD+ (R06786, EC 1.14.13.127). Catalysed by 3-(3-hydroxy-phenyl)propionate hydroxylase: RI060_10755, RI060_15540, RI060_30290.
Phenylpropanoate => cis-3-(Carboxy-ethyl)-3,5-cyclo-hexadiene-1,2-diol. Phenylpropanoate + Oxygen + NADH + H+ <=> cis-3-(Carboxy-ethyl)-3,5-cyclo-hexadiene-1,2-diol + NAD+ (R06782, EC 1.14.12.19). Catalysed by 3-phenylpropionate/trans-cinnamate dioxygenase ferredoxin reductase component: RI060_28935, RI060_31415; 3-phenylpropionate/trans-cinnamate dioxygenase ferredoxin component: RI060_32590, RI060_38985.
1-Hydroxymethylnaphthalene => 1-Naphthaldehyde. 1-Hydroxymethylnaphthalene + NAD+ <=> 1-Naphthaldehyde + NADH + H+ (R06917, EC 1.1.1.1). Catalysed by S-(hydroxymethyl)glutathione dehydrogenase / alcohol dehydrogenase: RI060_30145, RI060_33880; alcohol dehydrogenase, propanol-preferring: RI060_39975.
(2-Naphthyl)methanol => 2-Naphthaldehyde. (2-Naphthyl)methanol + NAD+ <=> 2-Naphthaldehyde + NADH + H+ (R06927, EC 1.1.1.1). Catalysed by S-(hydroxymethyl)glutathione dehydrogenase / alcohol dehydrogenase: RI060_30145, RI060_33880; alcohol dehydrogenase, propanol-preferring: RI060_39975.
2-Bromomaleylacetate => 2-Maleylacetate. 2-Bromomaleylacetate + NADH + H+ <=> 2-Maleylacetate + NAD+ + Bromide (R07781, EC 1.3.1.32). Catalysed by maleylacetate reductase: RI060_06600.
